Heme synthesis in Streptococcus pneumoniae 3063 00
Subsystem of AGORA2 Streptococcus pneumoniae 3063 00, a genome-scale metabolic model of Streptococcus pneumoniae 3063 00, version 2.01. It holds 7 reactions and 2 genes.

- Fe2+ + Protoporphyrin -> 2 H+ + Protoheme in the cytosol. Ferrochelatase, Cytosol, encoded by SPAR135_RS08510.
- L-Glutamate 1-semialdehyde <-> 5-Amino-4-oxopentanoate in the cytosol. glutamate-1-semialdehyde aminotransferase (EC 5.4.3.8), no gene assigned.
- 2 5-Amino-4-oxopentanoate -> 2 H2O + H+ + Porphobilinogen in the cytosol. Porphobilinogen Synthase (EC 4.2.1.24), no gene assigned.
- H2O + 4 Porphobilinogen -> Hydroxymethylbilane + 4 Ammonium in the cytosol. Hydroxymethylbilane Synthase (EC 2.5.1.61, 4.3.1.8), no gene assigned.
- Hydroxymethylbilane -> H2O + Uroporphyrinogen III in the cytosol. Uroporphyrinogen-Iii Synthase (EC 4.2.1.75), no gene assigned.
- 4 H+ + Uroporphyrinogen III -> 4 CO2 + Coproporphyrinogen III in the cytosol. Uroporphyrinogen Decarboxylase (Uroporphyrinogen Iii) (EC 4.1.1.37), no gene assigned.
- Coproporphyrinogen III + 2 H+ + O2 -> 2 CO2 + 2 H2O + Protoporphyrinogen IX in the cytosol. Coproporphyrinogen Oxidase (O2 Required) (EC 1.3.3.3), encoded by SPAR135_RS09430.

Genes: SPAR135_RS09430, SPAR135_RS08510